Vitamin B12 metabolism in Citrobacter freundii UCI 31
Subsystem of AGORA2 Citrobacter freundii UCI 31, a genome-scale metabolic model of Citrobacter freundii UCI 31, version 2.01. It holds 36 reactions and 30 genes.

1. Cobinamide adenyltransferase (CBIAT), EC 2.5.1.17
   ATP + Cobinamide + proton ⇌ Adenosyl cobinamide + triphosphate(5-)  (cytosol)
   Genes: (g.212102.CDS.2723 or g.212102.CDS.4476 or g.212102.CDS.3709) or (g.212102.CDS.2139 or g.212102.CDS.1192)

2. Adenosyl cobinamide kinase (ADOCBIK), EC 2.7.1.156
   Adenosyl cobinamide + ATP → Adenosyl cobinamide phosphate + ADP + proton  (cytosol)
   Genes: g.212102.CDS.2141 or g.212102.CDS.617

3. Adenosyl cobinamide phosphate guanyltransferase (ACBIPGT), EC 2.7.1.156
   Adenosyl cobinamide phosphate + GTP + proton → Adenosine-GDP-cobinamide + Diphosphate  (cytosol)
   Genes: g.212102.CDS.2141

4. Adenosylcobalamin 5-phosphate synthase (ADOCBLS), EC 3.1.3.73
   Adenosine-GDP-cobinamide + N1-(alpha-D-ribosyl)-5,6-dimethylbenzimidazole → Adenosylcobalamin + GMP + proton  (cytosol)
   Genes: g.212102.CDS.2121

5. Adenosyl cobinamide kinase (GTP) (ADOCBIK2), EC 2.7.1.156
   Adenosyl cobinamide + GTP → Adenosyl cobinamide phosphate + GDP + proton  (cytosol)
   Genes: g.212102.CDS.2141 or g.212102.CDS.617

6. NADH cobIIalamin oxidoreductase (CBL2D), EC 1.16.1.4
   2 Cob(I)alamin + proton + Nicotinamide adenine dinucleotide ⇌ 2 Cob(II)alamin + Nicotinamide adenine dinucleotide - reduced  (cytosol)
   Genes: g.212102.CDS.2359

7. Oxygen Independent coproporphyrinogen-III oxidase (CPPPGO2), EC 1.3.99.22
   2 S-Adenosyl-L-methionine + Coproporphyrinogen III → 2 Carbon dioxide + 2 5-Deoxyadenosine + 2 L-methionine + Protoporphyrinogen IX  (cytosol)
   Genes: g.212102.CDS.4426

8. protoporphyrinogen oxidase (anaerobic) (PPPGO3), EC 1.3.3.4
   3 Fumarate + Protoporphyrinogen IX → Protoporphyrin + 3 Succinate  (cytosol)
   Genes: g.212102.CDS.4525

9. cob(I)yrinic acid a,c-diamide adenosyltransferase (CYRDAAT), EC 2.5.1.17
   ATP + Cob(I)yrinate a,c diamide + proton → Adenosyl cobyrinate diamide + triphosphate(5-)  (cytosol)
   Genes: (g.212102.CDS.4476 or g.212102.CDS.2723 or g.212102.CDS.3709) or (g.212102.CDS.1192 or g.212102.CDS.2139)

10. adenosylcobyric acid synthase (glutamine-hydrolysing) (ADCYRS), EC 6.3.5.10
   Adenosyl cobyrinate diamide + 4 ATP + 4 L-glutamine + 4 Water → adenosyl-cobyric acid + 4 ADP + 4 L-glutamate + 4 proton + 4 hydrogenphosphate  (cytosol)
   Genes: g.212102.CDS.2804

11. adenosylcobinamide-phosphate synthase (ADCPS1), EC 6.3.1.10
   adenosyl-cobyric acid + 1-Aminopropan-2-ol + ATP → Adenosyl cobinamide + ADP + proton + hydrogenphosphate  (cytosol)
   Genes: g.212102.CDS.2176

12. adenosylcobinamide-phosphate synthase (ADCPS2), EC 6.3.1.10
   adenosyl-cobyric acid + D-1-Aminopropan-2-ol O-phosphate + ATP → Adenosyl cobinamide phosphate + ADP + proton + hydrogenphosphate  (cytosol)
   Genes: g.212102.CDS.2176

13. precorrin-3B C17-methyltransferase (PC17M), EC 2.1.1.131
   S-Adenosyl-L-methionine + Precorrin 3B → S-Adenosyl-L-homocysteine + 3 proton + Precorrin 4  (cytosol)
   Genes: g.212102.CDS.2170

14. S adenosyl L methionine precorrin 1 C methyltransferase (P1CM)
   S-Adenosyl-L-methionine + Precorrin 1 ⇌ S-Adenosyl-L-homocysteine + dihydrosirohydrochlorin  (cytosol)
   Genes: g.212102.CDS.4840 or g.212102.CDS.1978

15. S adenosyl L methionine uroporphyrinogen III C methyltransferase (UPP3MT3)
   S-Adenosyl-L-methionine + Uroporphyrinogen III ⇌ S-Adenosyl-L-homocysteine + proton + Precorrin 1  (cytosol)
   Genes: g.212102.CDS.1978 or g.212102.CDS.4840

16. precorrin-2 C20-methyltransferase (PC20M), EC 2.1.1.130
   S-Adenosyl-L-methionine + dihydrosirohydrochlorin → S-Adenosyl-L-homocysteine + proton + Precorrin 3 A  (cytosol)
   Genes: g.212102.CDS.2515

17. sirohydrochlorin dehydrogenase (NAD) (SHCHD2), EC 1.3.1.76, 2.1.1.107
   dihydrosirohydrochlorin + Nicotinamide adenine dinucleotide → proton + Nicotinamide adenine dinucleotide - reduced + sirohydrochlorin  (cytosol)

18. sirohydrochlorin cobaltochelatase, irreversible (SHCHCC2), EC 4.99.1.3
   Co2+ + sirohydrochlorin → cobalt-precorrin 2 + proton  (cytosol)
   Genes: g.212102.CDS.2075

19. precorrin-2 C20-methyltransferase (CPC2MT), EC 2.1.1.130
   S-Adenosyl-L-methionine + cobalt-precorrin 2 → S-Adenosyl-L-homocysteine + cobalt-precorrin 3 + proton  (cytosol)
   Genes: g.212102.CDS.2515

20. precorrin-3B C17-methyltransferase (CPC3MT), EC 2.1.1.131
   S-Adenosyl-L-methionine + cobalt-precorrin 3 → S-Adenosyl-L-homocysteine + cobalt-precorrin 4  (cytosol)
   Genes: g.212102.CDS.2170

21. precorrin-4 C11-methyltransferase (CPC4MT), EC 2.1.1.133
   S-Adenosyl-L-methionine + cobalt-precorrin 4 → S-Adenosyl-L-homocysteine + cobalt-precorrin 5 + proton  (cytosol)
   Genes: g.212102.CDS.2456

22. Precorrin-5 C1-methyltransferase, step 1 (CPC5MT1)
   cobalt-precorrin 5 + Water → Acetaldehyde + Cobalt-precorrin-5b + proton  (cytosol)
   Genes: g.212102.CDS.2367

23. Precorrin-5 C1-methyltransferase, step 2 (CPC5MT2)
   S-Adenosyl-L-methionine + Cobalt-precorrin-5b → S-Adenosyl-L-homocysteine + cobalt-precorrin 6  (cytosol)
   Genes: g.212102.CDS.2957

24. precorrin-6A reductase (CPC6R), EC 1.3.1.54
   cobalt-precorrin 6 + proton + Nicotinamide adenine dinucleotide phosphate - reduced → cobalt-dihydro-precorrin 6 + Nicotinamide adenine dinucleotide phosphate  (cytosol)
   Genes: g.212102.CDS.2801

25. precorrin-6Y C5,15-methyltransferase (decarboxylating) (CPC6MT), EC 2.1.1.132
   2 S-Adenosyl-L-methionine + cobalt-dihydro-precorrin 6 → 2 S-Adenosyl-L-homocysteine + Carbon dioxide + cobalt-precorrin 8 + proton  (cytosol)
   Genes: g.212102.CDS.2767

26. precorrin-8X methylmutase (CPC8MM), EC 5.4.1.2
   cobalt-precorrin 8 ⇌ Cobyrinate  (cytosol)
   Genes: g.212102.CDS.2166 or g.212102.CDS.1553

27. Cob(II)yrinate a,c-diamide synthase (glutamine-hydrolysing) (CYRDAS), EC 6.3.1.-
   2 ATP + Cobyrinate + 2 L-glutamine + Water → 2 ADP + Cob(II)yrinate a,c diamide + 2 L-glutamate + proton + Diphosphate  (cytosol)
   Genes: g.212102.CDS.2445

28. sirohydrochlorin ferrochelatase (SHCHF), EC 2.1.1.107, 1.3.1.76, 4.99.1.4
   Fe2+ + sirohydrochlorin → 3 proton + Siroheme  (cytosol)
   Genes: g.212102.CDS.4840

29. precorrin-4 C11-methyltransferase (PC11M), EC 2.1.1.133
   S-Adenosyl-L-methionine + Precorrin 4 → S-Adenosyl-L-homocysteine + proton + Precorrin 5  (cytosol)
   Genes: g.212102.CDS.2456

30. precorrin-6A reductase (PC6AR), EC 1.3.1.54
   proton + Nicotinamide adenine dinucleotide phosphate - reduced + Precorrin 6A → Nicotinamide adenine dinucleotide phosphate + Precorrin 6B  (cytosol)
   Genes: g.212102.CDS.2801

31. precorrin-6Y C5,15-methyltransferase (decarboxylating) (PC6YM), EC 2.1.1.132
   2 S-Adenosyl-L-methionine + Precorrin 6B → 2 S-Adenosyl-L-homocysteine + Carbon dioxide + 2 proton + Precorrin 8  (cytosol)
   Genes: g.212102.CDS.2767 or g.212102.CDS.2840

32. precorrin-8X methylmutase (PC8XM), EC 5.4.1.2
   proton + Precorrin 8 → Hydrogenobyrinate  (cytosol)
   Genes: g.212102.CDS.2166 or g.212102.CDS.1553

33. Hydrogenobyrinate  <=> Hydrogenobyrinate a,c diamide (R05224), EC 6.3.5.9, 6.3.5.11
   2 ATP + 2 L-glutamine + Water + Hydrogenobyrinate → 2 ADP + 2 L-glutamate + proton + Hydrogenobyrinate a,c diamide + Diphosphate  (cytosol)
   Genes: g.212102.CDS.2445

34. cobaltochelatase (COCHL), EC 6.6.1.2
   ATP + Co2+ + Water + Hydrogenobyrinate a,c diamide → ADP + Cob(II)yrinate a,c diamide + 3 proton + hydrogenphosphate  (cytosol)
   Genes: g.212102.CDS.4580

35. alpha-ribazole 5-phosphate phosphatase (RZ5PP), EC 3.1.3.-
   N1-(5-Phospho-alpha-D-ribosyl)-5,6-dimethylbenzimidazole + Water → hydrogenphosphate + N1-(alpha-D-ribosyl)-5,6-dimethylbenzimidazole  (cytosol)
   Genes: g.212102.CDS.1690

36. threonine-phosphate decarboxylase (THRPD), EC 4.1.1.81
   proton + L-Threonine O-3-phosphate → D-1-Aminopropan-2-ol O-phosphate + Carbon dioxide  (cytosol)
   Genes: g.212102.CDS.1301